One subsystem of ELEG2014-04.16 (ImNotaGit/MTA), a genome-scale metabolic model of an organism or community that the file does not name: 8 reactions and 8 genes.

1. Electron-transferring-flavoprotein dehydrogenase, EC 1.5.5.1
   ubiquinone-9 + a reduced flavodoxin -> ubiquinol-9 + an oxidized flavodoxin  (mitochondrion)
   Genes: let-721
   Note: Synonyms: ETF dehydrogenase, ETF-ubiquinone oxidoreductase, ETF-QO, Electron transfer flavoprotein-ubiquinone oxidoreductase
proteins: C05D11.12
citations:

2. RXN0 5224 m, EC 4.2.1.1
   CO2 + H2O <-> bicarbonate + H+  (mitochondrion)
   Genes: bca-1
   Note: Synonyms: none
proteins: T13C5.5
citations:

3. RXN0 5224 n, EC 4.2.1.1
   CO2 + H2O <-> bicarbonate + H+  (nucleus)
   Genes: (cah-3) or (T13C5.8) or (cah-6)
   Note: Synonyms: none
proteins: K05G3.3, T13C5.8, T28F2.3
citations:

4. RXN0 5224 c, EC 4.2.1.1
   CO2 + H2O <-> bicarbonate + H+  (cytosol)
   Genes: (cah-4) or (cah-3) or (T13C5.8) or (cah-6)
   Note: Synonyms: none
proteins: R01E6.3, K05G3.3, T13C5.8, T28F2.3
citations:

5. ETFCLOS RXN c
   NADH + an oxidized electron-transfer flavoprotein -> NAD+ + a reduced electron-transfer flavoprotein  (cytosol)
   Genes: F23C8.5 and F27D4.1
   Note: Synonyms: none
proteins: F23C8.5, F27D4.1
citations:

6. carbonic anhydrase, EC 4.2.1.1
   carbonic acid <-> CO2 + H2O  (cytosol)
   Genes: (cah-4) or (cah-3) or (T13C5.8) or (cah-6)
   Note: Synonyms: carbonate dehydratase, carbonic dehydratase
proteins: R01E6.3, K05G3.3, T13C5.8, T28F2.3
citations:

7. carbonic anhydrase, EC 4.2.1.1
   carbonic acid <-> CO2 + H2O  (nucleus)
   Genes: (cah-3) or (T13C5.8) or (cah-6)
   Note: Synonyms: carbonate dehydratase, carbonic dehydratase
proteins: K05G3.3, T13C5.8, T28F2.3
citations:

8. carbonic anhydrase, EC 4.2.1.1
   carbonic acid <-> CO2 + H2O  (mitochondrion)
   Genes: bca-1
   Note: Synonyms: carbonate dehydratase, carbonic dehydratase
proteins: T13C5.5
citations:

Genes: let-721, bca-1, cah-3, T13C5.8, cah-6, cah-4, F23C8.5, F27D4.1

Subsystem: miscellaneous